One subsystem of AGORA2 Salmonella enterica subsp enterica serovar Typhimurium str STm11, a genome-scale metabolic model of Salmonella enterica subsp enterica serovar Typhimurium str STm11, version 2.01: 21 reactions and 19 genes.

1. acetyl-CoA C-acyltransferase (butanoyl-CoA) (r), EC 2.3.1.16
   Acetyl-CoA + Butanoyl-CoA <-> 3-Oxohexanoyl-CoA + CoA  (cytosol)
   Genes: (B579_RS42165 or WP_000438778.1 or WP_001248125.1 or B579_RS39360) or (WP_000665977.1 or B579_RS42165 or B579_RS39360 or B579_RS48335)

2. acetyl-CoA C-acyltransferase (hexanoyl-CoA) (r), EC 2.3.1.16
   Acetyl-CoA + Hexanoyl-CoA (n-C6:0CoA) <-> 3-Oxooctanoyl-CoA + CoA  (cytosol)
   Genes: B579_RS39360 or WP_000438778.1 or WP_001248125.1 or B579_RS42165

3. acetyl-CoA C-acyltransferase (octanoyl-CoA) (r), EC 2.3.1.16
   Acetyl-CoA + Octanoyl-CoA (n-C8:0CoA) <-> 3-Oxodecanoyl-CoA + CoA  (cytosol)
   Genes: WP_001248125.1 or WP_000438778.1 or B579_RS42165 or B579_RS39360

4. acetyl-CoA C-acyltransferase (decanoyl-CoA) (r), EC 2.3.1.16
   Acetyl-CoA + Decanoyl-CoA (n-C10:0CoA) <-> 3-Oxododecanoyl-CoA + CoA  (cytosol)
   Genes: B579_RS39360 or B579_RS42165 or WP_000438778.1 or WP_001248125.1

5. acetyl-CoA C-acyltransferase (dodecanoyl-CoA) (r), EC 2.3.1.16
   Acetyl-CoA + Dodecanoyl-CoA (n-C12:0CoA) <-> 3-Oxotetradecanoyl-CoA + CoA  (cytosol)
   Genes: B579_RS39360 or WP_000438778.1 or WP_001248125.1 or B579_RS42165

6. acetyl-CoA C-acyltransferase (tetradecanoyl-CoA) (r), EC 2.3.1.16
   Acetyl-CoA + Tetradecanoyl-CoA (n-C14:0CoA) <-> 3-oxopalmitoyl-CoA(4-) + CoA  (cytosol)
   Genes: B579_RS42165 or WP_001248125.1 or WP_000438778.1 or B579_RS39360

7. O-Acylcarnitine acylhydrolase
   H2O + O-Acylcarnitine <-> R total + L-Carnitine + H+  (cytosol)
   Genes: WP_000815468.1 or B579_RS29005

8. crotonobetainyl-CoA: carnitine CoA transferase, EC 2.8.3.21
   L-Carnitine + crotonobetainyl-CoA <-> L-Carnitinyl-CoA + crotonobetaine  (cytosol)
   Genes: B579_RS34100

9. Butyrobetainyl-CoA conversion to crotonobetainyl-CoA
   gamma-butyrobetainyl-CoA + NAD+ <-> crotonobetainyl-CoA + H+ + NADH  (cytosol)

10. Acylcoa Hydrolase, Cis, Cis-11, 14-Eicosadienoyl Coenzyme A
   cis,cis-11,14-eicosadienoyl-CoA + H2O -> CoA + Cis,Cis-11,14-Eicosadienoic Acid + H+  (cytosol)
   Genes: B579_RS0226905 or WP_000425488.1

11. (13Z,16Z)-Docosadi-13,16-enoyl-CoA hydrolase
   (13Z,16Z)-Docosadi-13,16-enoyl-CoA + H2O <-> CoA + 13,16-Docosadienoic acid + 2 H+  (cytosol)
   Genes: WP_000425488.1 or B579_RS0226905

12. fatty-acyl-ACP hydrolase, EC 3.1.2.21
   H2O + Octanoyl-ACP (n-C8:0ACP) -> acyl carrier protein + H+ + octanoate (n-C8:0)  (cytosol)
   Genes: B579_RS0226905 or WP_000425488.1

13. Acetyl Coenzyme A Acp Transacylase, EC 2.3.1.38
   acyl carrier protein + Acetyl-CoA <-> Acetyl-ACP + CoA  (cytosol)
   Genes: B579_RS49325 and B579_RS49345

14. fatty-acyl-ACP hydrolase
   Decanoyl-ACP (n-C10:0ACP) + H2O <-> acyl carrier protein + caprate + H+  (cytosol)
   Genes: WP_000425488.1 or B579_RS0226905

15. Malonyl Coenzyme A-Acp Transacylase, EC 2.3.1.85
   acyl carrier protein + Malonyl-CoA <-> CoA + Malonyl-[acyl-carrier protein]  (cytosol)
   Genes: B579_RS49330

16. (3S)-3-Hydroxyacyl-CoA:NAD+ oxidoreductase
   (S)-3-Hydroxyacyl-CoA + NAD+ <-> 3-Oxoacyl-CoA + H+ + NADH  (cytosol)
   Genes: B579_RS39355 or B579_RS42160

17. Palmitoyl Coenzyme A Hydrolase, EC 3.1.2.2
   clupanodonyl CoA + H2O -> clupanodonic acid + CoA + H+  (cytosol)
   Genes: WP_000425488.1 or B579_RS0226905

18. Palmitoyl Coenzyme A Hydrolase, EC 3.1.2.2
   11Z,14Z,17Z-Eicosatrienoyl Coenzyme A + H2O -> 11,14,17-Eicosatrienoic acid + CoA + H+  (cytosol)
   Genes: WP_000425488.1 or B579_RS0226905

19. Palmitoyl Coenzyme A Hydrolase, EC 3.1.2.2
   adrenyl coenzyme A + H2O -> adrenic acid + CoA + H+  (cytosol)
   Genes: B579_RS0226905 or WP_000425488.1

20. Palmitoyl-CoA:retinol O-acyltransferase
   O2 + Palmitoyl-CoA (n-C16:0CoA) + All-trans-Retinol -> Retinyl Palmitate + CoA + H2O  (cytosol)
   Genes: WP_000086692.1 or B579_RS41910

21. (5-Glutamyl)-Peptide:Amino-Acid 5-Glutamyltransferase Arachidonic Acid Metabolism, EC 3.4.19.14
   H2O + leukotriene C4(2-) <-> L-glutamate + Leukotriene D4  (cytosol)
   Genes: WP_001113069.1

Subsystem: Fatty acid oxidation